One subsystem of KBase model GCF_000017405.1, a genome-scale metabolic model of Brucella anthropi ATCC 49188: 11 reactions and 11 genes.
The model file names no subsystems; reactions are grouped by the subsystem or pathway that their identifiers have in BiGG, VMH, KEGG or MetaCyc, so a group may be only a fragment of its pathway.

reaction | equation | compartment | EC | gene rule | PMID
pyridoxine 5'-phosphate synthase | 1-deoxy-D-xylulose5-phosphate + 3-Amino-2-oxopropyl phosphate -> 2 H2O + Phosphate + H+ + Pyridoxine phosphate | cytosol | 2.6.99.2 | OANT_RS09410 | -
ATP:pyridoxine 5'-phosphotransferase | ATP + Pyridoxol <-> ADP + H+ + Pyridoxine phosphate | cytosol | 2.7.1.-, 2.7.1.35 | OANT_RS05550 and OANT_RS21350 | -
Pyridoxine 5-phosphate:oxygen oxidoreductase (deaminating) | O2 + Pyridoxine phosphate -> Pyridoxal phosphate + H2O2 | cytosol | 1.4.3.5 | OANT_RS18065 and OANT_RS02765 | -
ATP:pyridoxal 5'-phosphotransferase | ATP + Pyridoxal <-> ADP + Pyridoxal phosphate + H+ | cytosol | 2.7.1.35 | OANT_RS05550 and OANT_RS21350 | -
D-erythrose 4-phosphate:NAD+ oxidoreductase | H2O + NAD + D-Erythrose4-phosphate -> NADH + 2 H+ + 4-Phosphoerythronate | cytosol | 1.2.1.72 | OANT_RS06130 | -
NAD-dependent threonine 4-phosphate dehydrogenase | NAD + 4-(Phosphonooxy)-threonine <-> NADH + H+ + 2-Amino-3-oxo-4-phosphonooxybutyrate | cytosol | 1.1.1.262 | OANT_RS16020 and OANT_RS13515 | -
O-Phospho-4-hydroxy-L-threonine phospho-lyase (adding water) | H2O + 4-(Phosphonooxy)-threonine -> Phosphate + 4-Hydroxy-L-threonine | cytosol | 4.2.3.1 | OANT_RS03115 and OANT_RS03440 | -
ATP:pyridoxal 5'-phosphotransferase | ATP + PM <-> ADP + H+ + Pyridoxamine phosphate | cytosol | 2.7.1.35 | OANT_RS05550 and OANT_RS21350 | -
Pyridoxamine-5'-phosphate:oxygen oxidoreductase (deaminating) | H2O + O2 + Pyridoxamine phosphate -> NH3 + Pyridoxal phosphate + H2O2 | cytosol | 1.4.3.5 | OANT_RS18065 and OANT_RS02765 | -
O-Phospho-4-hydroxy-L-threonine:2-oxoglutarate aminotransferase | 2-Oxoglutarate + 4-(Phosphonooxy)-threonine <-> L-Glutamate + 2-Oxo-3-hydroxy-4-phosphobutanoate | cytosol | 2.6.1.52 | OANT_RS06320 | -
Pyridoxal 5-phosphate synthase | L-Glutamine + Glyceraldehyde3-phosphate + D-Ribulose5-phosphate -> 3 H2O + Phosphate + Pyridoxal phosphate + L-Glutamate + H+ | cytosol | - | - | -

Genes: OANT_RS09410, OANT_RS06130, OANT_RS18065, OANT_RS02765, OANT_RS16020, OANT_RS13515, OANT_RS05550, OANT_RS21350, OANT_RS03115, OANT_RS03440, OANT_RS06320

Subsystem: Vitamin B6 metabolism